Pathway: Streptomycin biosynthesis - Methanonatronarchaeum sp. AMET6-2
KEGG pathway meam00521
Organism: Methanonatronarchaeum sp. AMET6-2 (Prokaryotes > Archaea > Methanobacteriota > Methanonatronarchaeum)
Projected from a reference pathway through KEGG orthologs, so not all of it need apply to this organism.
Class: Metabolism > Biosynthesis of other secondary metabolites

Streptomycin is an aminocyclitol-aminoglycoside antibiotic produced by Streptomyces griseus. Streptomycin consists of aminocyclitol (streptidine), 6-deoxyhexose (streptose), and N-methyl-L-glucosamine moieties, which are formed by independent biosynthetic pathways. All of the moieties are derived from D-glucose. The streptidine moiety is synthesized via myo-inositol, which is then oxidized at C-1 and transaminated to give scyllo-inosamine. After phosphorylation, the compound is transamidinated by arginine. The same procedure is repeated at the C-3 position. The streptose moiety is made from D-glucose via a dTDP-glucose pathway. The exact biosynthetic route for the N-methyl-L-glucosamine moiety is unknown, though the biosynthetic gene cluster have been proposed.

## Reactions
- D-Glucose 1-phosphate => dTDP-glucose. dTTP + D-Glucose 1-phosphate <=> Diphosphate + dTDP-glucose (R02328, EC 2.7.7.24). Catalysed by glucose-1-phosphate thymidylyltransferase: MU439_00515.
- D-Glucose 1-phosphate <=> D-Glucose 6-phosphate (R08639, EC 5.4.2.2). Catalysed by phosphomannomutase / phosphoglucomutase: glmM (MU439_01530).
- 1D-myo-Inositol 3-phosphate => myo-Inositol. 1D-myo-Inositol 3-phosphate + H2O <=> myo-Inositol + Orthophosphate (R01187, EC 3.1.3.25). Catalysed by myo-inositol-1(or 4)-monophosphatase: MU439_02635.
